Glycerophospholipid metabolism in an organism or community that the file does not name
Subsystem of model_1 (rafaefarrukh/BSc_Thesis), a genome-scale metabolic model of an organism or community that the file does not name. It holds 57 reactions and 13 genes.
The model file names no subsystems; reactions are grouped by the subsystem or pathway that their identifiers have in BiGG, VMH, KEGG or MetaCyc, so a group may be only a fragment of its pathway.

1. 2 acyl acyl carrier protein glycerophospho glycerol acyltransferase  n C160
   2-Acyl-sn-glycero-3-phosphoglycerol (n-C16:0) + Palmitoyl-ACP (n-C16:0ACP) => Acyl carrier protein + Phosphatidylglycerol (dihexadecanoyl, n-C16:0)  (cytosol)
   Genes: BHNFPM_01290

2. 2 acyl acyl carrier protein glycerophospho glycerol acyltransferase  n C160
   2-Acyl-sn-glycero-3-phosphoglycerol (n-C16:1) + Cis-hexadec-9-enoyl-[acyl-carrier protein] (n-C16:1) => Acyl carrier protein + Phosphatidylglycerol (dihexadec-9-enoyl, n-C16:1)  (cytosol)
   Genes: BHNFPM_01290

3. 2 acyl acyl carrier protein glycerophospho glycerol acyltransferase  n C160
   2-Acyl-sn-glycero-3-phosphoglycerol (n-C18:0) + Octadecanoyl-ACP (n-C18:0ACP) => Acyl carrier protein + Phosphatidylglycerol (dioctadecanoyl, n-C18:0)  (cytosol)
   Genes: BHNFPM_01290

4. 2 acyl acyl carrier protein glycerophospho glycerol acyltransferase  n C160
   2-Acyl-sn-glycero-3-phosphoglycerol (n-C18:1) + Cis-octadec-11-enoyl-[acyl-carrier protein] (n-C18:1) => Acyl carrier protein + Phosphatidylglycerol (dioctadec-11-enoyl, n-C18:1)  (cytosol)
   Genes: BHNFPM_01290

5. 2 acyl acyl carrier protein glycerophospho glycerol acyltransferase  n C160
   2-Acyl-sn-glycero-3-phosphoethanolamine (n-C16:0) + Palmitoyl-ACP (n-C16:0ACP) => Acyl carrier protein + Phosphatidylethanolamine (dihexadecanoyl, n-C16:0)  (cytosol)
   Genes: BHNFPM_01290

6. 2 acyl acyl carrier protein glycerophospho glycerol acyltransferase  n C160
   2-Acyl-sn-glycero-3-phosphoethanolamine (n-C16:1) + Cis-hexadec-9-enoyl-[acyl-carrier protein] (n-C16:1) => Acyl carrier protein + Phosphatidylethanolamine (dihexadec-9enoyl, n-C16:1)  (cytosol)
   Genes: BHNFPM_01290

7. 2 acyl acyl carrier protein glycerophospho glycerol acyltransferase  n C160
   2-Acyl-sn-glycero-3-phosphoethanolamine (n-C18:0) + Octadecanoyl-ACP (n-C18:0ACP) => Acyl carrier protein + Phosphatidylethanolamine (dioctadecanoyl, n-C18:0)  (cytosol)
   Genes: BHNFPM_01290

8. 2 acyl acyl carrier protein glycerophospho glycerol acyltransferase  n C160
   2-Acyl-sn-glycero-3-phosphoethanolamine (n-C18:1) + Cis-octadec-11-enoyl-[acyl-carrier protein] (n-C18:1) => Acyl carrier protein + Phosphatidylethanolamine (dioctadec-11-enoyl, n-C18:1)  (cytosol)
   Genes: BHNFPM_01290

9. Acyl-(acyl carrier protein):phosphate acyltransferase (C16:0)
   H+ + Palmitoyl-ACP (n-C16:0ACP) + Phosphate => Acyl carrier protein + Hexadecanoyl-phosphate (n-C16:0)  (cytosol)
   Genes: BHNFPM_02001

10. Acyl-phosphate:glycerol-3-phosphate acyltransferase (C16:0)
   Glycerol 3-phosphate + Hexadecanoyl-phosphate (n-C16:0) => 1-hexadecanoyl-sn-glycerol 3-phosphate + H+ + Phosphate  (cytosol)
   Genes: BHNFPM_02200

11. 1-hexadecanoyl-sn-glycerol 3-phosphate O-acyltransferase (n-C16:0), EC 2.3.1.51
   1-hexadecanoyl-sn-glycerol 3-phosphate + Palmitoyl-ACP (n-C16:0ACP) => Acyl carrier protein + 1,2-dihexadecanoyl-sn-glycerol 3-phosphate  (cytosol)
   Genes: BHNFPM_02730

12. CDP-diacylglycerol synthetase (n-C16:0), EC 2.7.7.41
   CTP + H+ + 1,2-dihexadecanoyl-sn-glycerol 3-phosphate => CDP-1,2-dihexadecanoylglycerol + Diphosphate  (cytosol)
   Genes: BHNFPM_02436 or BHNFPM_03223

13. CDPPT160
   CDP-1,2-dihexadecanoylglycerol + Myo-Inositol => CMP + H+ + Phosphatidyl 1D myo inositol  (cytosol)

14. Acyl-(acyl carrier protein):phosphate acyltransferase (C16:1)
   H+ + Cis-hexadec-9-enoyl-[acyl-carrier protein] (n-C16:1) + Phosphate => Acyl carrier protein + Hexadecanoyl-phosphate (n-C16:1)  (cytosol)
   Genes: BHNFPM_02001

15. Acyl-phosphate:glycerol-3-phosphate acyltransferase (C16:1)
   Glycerol 3-phosphate + Hexadecanoyl-phosphate (n-C16:1) => 1-hexadec-9-enoyl-sn-glycerol 3-phosphate + H+ + Phosphate  (cytosol)
   Genes: BHNFPM_02200

16. 1-hexadec-7-enoyl-sn-glycerol 3-phosphate O-acyltransferase (n-C16:1), EC 2.3.1.51
   1-hexadec-9-enoyl-sn-glycerol 3-phosphate + Cis-hexadec-9-enoyl-[acyl-carrier protein] (n-C16:1) => Acyl carrier protein + 1,2-dihexadec-9-enoyl-sn-glycerol 3-phosphate  (cytosol)
   Genes: BHNFPM_02730

17. CDP-diacylglycerol synthetase (n-C16:1), EC 2.7.7.41
   CTP + H+ + 1,2-dihexadec-9-enoyl-sn-glycerol 3-phosphate => CDP-1,2-dihexadec-9-enoylglycerol + Diphosphate  (cytosol)
   Genes: BHNFPM_02436 or BHNFPM_03223

18. Phosphatidylserine syntase (n-C16:1), EC 2.7.8.8
   CDP-1,2-dihexadec-9-enoylglycerol + L-Serine => CMP + H+ + Phosphatidylserine (dihexadec-9-enoyl, n-C16:1)  (cytosol)
   Genes: BHNFPM_02207 or BHNFPM_03016

19. Phosphatidylserine decarboxylase (n-C16:1), EC 4.1.1.65
   H+ + Phosphatidylserine (dihexadec-9-enoyl, n-C16:1) => CO2 + Phosphatidylethanolamine (dihexadec-9enoyl, n-C16:1)  (cytosol)

20. Acyl-(acyl carrier protein):phosphate acyltransferase (C18:0)
   H+ + Octadecanoyl-ACP (n-C18:0ACP) + Phosphate => Acyl carrier protein + Octadecanoyl-phosphate (n-C18:0)  (cytosol)
   Genes: BHNFPM_02001

21. Acyl-phosphate:glycerol-3-phosphate acyltransferase (C18:0)
   Glycerol 3-phosphate + Octadecanoyl-phosphate (n-C18:0) => 1-octadecanoyl-sn-glycerol 3-phosphate + H+ + Phosphate  (cytosol)
   Genes: BHNFPM_02200

22. 1-octadecanoyl-sn-glycerol 3-phosphate O-acyltransferase (n-C18:0), EC 2.3.1.51
   1-octadecanoyl-sn-glycerol 3-phosphate + Octadecanoyl-ACP (n-C18:0ACP) => Acyl carrier protein + 1,2-dioctadecanoyl-sn-glycerol 3-phosphate  (cytosol)
   Genes: BHNFPM_02730

23. CDP-diacylglycerol synthetase (n-C18:0), EC 2.7.7.41
   CTP + H+ + 1,2-dioctadecanoyl-sn-glycerol 3-phosphate => CDP-1,2-dioctadecanoylglycerol + Diphosphate  (cytosol)
   Genes: BHNFPM_02436 or BHNFPM_03223

24. Phosphatidylserine syntase (n-C18:0), EC 2.7.8.8
   CDP-1,2-dioctadecanoylglycerol + L-Serine => CMP + H+ + Phosphatidylserine (dioctadecanoyl, n-C18:0)  (cytosol)
   Genes: BHNFPM_02207 or BHNFPM_03016

25. Phosphatidylserine decarboxylase (n-C18:0), EC 4.1.1.65
   H+ + Phosphatidylserine (dioctadecanoyl, n-C18:0) => CO2 + Phosphatidylethanolamine (dioctadecanoyl, n-C18:0)  (cytosol)

26. Acyl-(acyl carrier protein):phosphate acyltransferase (C18:1)
   H+ + Cis-octadec-11-enoyl-[acyl-carrier protein] (n-C18:1) + Phosphate => Acyl carrier protein + Octadecanoyl-phosphate (n-C18:1)  (cytosol)
   Genes: BHNFPM_02001

27. Acyl-phosphate:glycerol-3-phosphate acyltransferase (C18:1)
   Glycerol 3-phosphate + Octadecanoyl-phosphate (n-C18:1) => 1-octadec-11-enoyl-sn-glycerol 3-phosphate + H+ + Phosphate  (cytosol)
   Genes: BHNFPM_02200

28. 1-octadec-7-enoyl-sn-glycerol 3-phosphate O-acyltransferase (n-C18:1), EC 2.3.1.51
   1-octadec-11-enoyl-sn-glycerol 3-phosphate + Cis-octadec-11-enoyl-[acyl-carrier protein] (n-C18:1) => Acyl carrier protein + 1,2-dioctadec-11-enoyl-sn-glycerol 3-phosphate  (cytosol)
   Genes: BHNFPM_02730

29. CDP-diacylglycerol synthetase (n-C18:1), EC 2.7.7.41
   CTP + H+ + 1,2-dioctadec-11-enoyl-sn-glycerol 3-phosphate => CDP-1,2-dioctadec-11-enoylglycerol + Diphosphate  (cytosol)
   Genes: BHNFPM_02436 or BHNFPM_03223

30. Phosphatidylglycerol synthase (n-C18:1), EC 2.7.8.5
   CDP-1,2-dioctadec-11-enoylglycerol + Glycerol 3-phosphate => CMP + H+ + Phosphatidylglycerophosphate (dioctadec-11-enoyl, n-C18:1)  (cytosol)

31. Aldose reductase (acetol)
   Acetol cytosol + H+ + Nicotinamide adenine dinucleotide - reduced => (R)-Propane-1,2-diol + Nicotinamide adenine dinucleotide  (cytosol)

32. Diacylglycerol kinase (n-C16:0), EC 2.7.1.107
   1,2-Diacyl-sn-glycerol (dihexadecanoyl, n-C16:0) + ATP => ADP + H+ + 1,2-dihexadecanoyl-sn-glycerol 3-phosphate  (cytosol)
   Genes: BHNFPM_03294

33. Lysophospholipase L2 (2-acylglycerophosphoethanolamine, n-C16:1)
   2-Acyl-sn-glycero-3-phosphoethanolamine (n-C16:1) + H2O => Sn-Glycero-3-phosphoethanolamine + H+ + Hexadecenoate (n-C16:1)  (cytosol)

34. Glycerophosphodiester phosphodiesterase (Glycerophosphoethanolamine), EC 3.1.4.2, 3.1.4.46
   Sn-Glycero-3-phosphoethanolamine + H2O => Ethanolamine + Glycerol 3-phosphate + H+  (cytosol)
   Genes: BHNFPM_02838

35. Glycerol-3-phosphate acyltransferase (C16:0), EC 2.3.1.15
   Glycerol 3-phosphate + Palmitoyl-ACP (n-C16:0ACP) => 1-hexadecanoyl-sn-glycerol 3-phosphate + Acyl carrier protein  (cytosol)
   Genes: BHNFPM_04357

36. Glycerol-3-phosphate acyltransferase (C16:1), EC 2.3.1.15
   Glycerol 3-phosphate + Cis-hexadec-9-enoyl-[acyl-carrier protein] (n-C16:1) => 1-hexadec-9-enoyl-sn-glycerol 3-phosphate + Acyl carrier protein  (cytosol)
   Genes: BHNFPM_04357

37. Glycerol-3-phosphate acyltransferase (C18:0), EC 2.3.1.15
   Glycerol 3-phosphate + Octadecanoyl-ACP (n-C18:0ACP) => 1-octadecanoyl-sn-glycerol 3-phosphate + Acyl carrier protein  (cytosol)
   Genes: BHNFPM_04357

38. Glycerol-3-phosphate acyltransferase (C18:1), EC 2.3.1.15
   Glycerol 3-phosphate + Cis-octadec-11-enoyl-[acyl-carrier protein] (n-C18:1) => 1-octadec-11-enoyl-sn-glycerol 3-phosphate + Acyl carrier protein  (cytosol)
   Genes: BHNFPM_04357

39. Glycerol 3 phosphate dehydrogenase  NAD, EC 1.1.1.8, 1.1.1.94
   Dihydroxyacetone phosphate + H+ + Nicotinamide adenine dinucleotide - reduced <=> Glycerol 3-phosphate + Nicotinamide adenine dinucleotide  (cytosol)
   Genes: BHNFPM_02722

40. Glycerol 3 phosphate dehydrogenase  menaquinone 7
   Glycerol 3-phosphate + Menaquinone 7 => Dihydroxyacetone phosphate + Menaquinol 7  (cytosol)
   Genes: BHNFPM_02325

41. Lysophospholipase L2 (2-acylglycerophosphoglycerol, n-C18:1)
   2-Acyl-sn-glycero-3-phosphoglycerol (n-C18:1) + H2O => Glycerophosphoglycerol + H+ + Octadecenoate (n-C18:1)  (cytosol)

42. Glycerophosphodiester phosphodiesterase (Glycerophosphoglycerol), EC 3.1.4.46
   Glycerophosphoglycerol + H2O => Glycerol 3-phosphate + Glycerol + H+  (cytosol)
   Genes: BHNFPM_02838

43. Phosphatidylglycerol phosphate phosphatase (periplasm, n-C18:1), EC 3.1.3.27
   H2O + Phosphatidylglycerophosphate (dioctadec-11-enoyl, n-C18:1) => Phosphatidylglycerol (dioctadec-11-enoyl, n-C18:1) + Phosphate  (periplasm)

44. Phospholipase A1 (phosphatidylglycerol, n-C18:1) (periplasm)
   H2O + Phosphatidylglycerol (dioctadec-11-enoyl, n-C18:1) => 2-Acyl-sn-glycero-3-phosphoglycerol (n-C18:1) + H+ + Octadecenoate (n-C18:1)  (periplasm)

45. Phospholipase A1 (phosphatidylethanolamine, n-C16:0) (periplasm), EC 3.1.1.32
   H2O + Phosphatidylethanolamine (dihexadecanoyl, n-C16:0) => 2-Acyl-sn-glycero-3-phosphoethanolamine (n-C16:0) + H+ + Hexadecanoate (n-C16:0)  (periplasm)

46. Phospholipase A1 (phosphatidylethanolamine, n-C16:1) (periplasm)
   H2O + Phosphatidylethanolamine (dihexadec-9enoyl, n-C16:1) => 2-Acyl-sn-glycero-3-phosphoethanolamine (n-C16:1) + H+ + Hexadecenoate (n-C16:1)  (periplasm)

47. Phospholipase A1 (phosphatidylethanolamine, n-C18:0) (periplasm), EC 3.1.1.32
   H2O + Phosphatidylethanolamine (dioctadecanoyl, n-C18:0) => 2-Acyl-sn-glycero-3-phosphoethanolamine (n-C18:0) + H+ + Octadecanoate (n-C18:0)  (periplasm)

48. Phospholipase A1 (phosphatidylethanolamine, n-C18:1) (periplasm)
   H2O + Phosphatidylethanolamine (dioctadec-11-enoyl, n-C18:1) => 2-Acyl-sn-glycero-3-phosphoethanolamine (n-C18:1) + H+ + Octadecenoate (n-C18:1)  (periplasm)

49. Phospholipase A1 (phosphatidylglycerol, n-C16:0) (periplasm)
   H2O + Phosphatidylglycerol (dihexadecanoyl, n-C16:0) => 2-Acyl-sn-glycero-3-phosphoglycerol (n-C16:0) + H+ + Hexadecanoate (n-C16:0)  (periplasm)

50. Phospholipase A1 (phosphatidylglycerol, n-C16:1) (periplasm)
   H2O + Phosphatidylglycerol (dihexadec-9-enoyl, n-C16:1) => 2-Acyl-sn-glycero-3-phosphoglycerol (n-C16:1) + H+ + Hexadecenoate (n-C16:1)  (periplasm)

51. Phospholipase A1 (phosphatidylglycerol, n-C18:0) (periplasm)
   H2O + Phosphatidylglycerol (dioctadecanoyl, n-C18:0) => 2-Acyl-sn-glycero-3-phosphoglycerol (n-C18:0) + H+ + Octadecanoate (n-C18:0)  (periplasm)

52. Phospholipase A2 (phosphatidate, n-C16:0) (periplasm), EC 3.1.1.4
   H2O + 1,2-dihexadecanoyl-sn-glycerol 3-phosphate => 1-hexadecanoyl-sn-glycerol 3-phosphate + H+ + Hexadecanoate (n-C16:0)  (periplasm)

53. Lysophospholipase L1 (2-acylglycerophosphotidate, n-C16:0) (periplasm), EC 3.1.1.5
   1-hexadecanoyl-sn-glycerol 3-phosphate + H2O => Glycerol 3-phosphate + H+ + Hexadecanoate (n-C16:0)  (periplasm)

54. Phospholipase A2 (phosphatidate, n-C16:1) (periplasm)
   H2O + 1,2-dihexadec-9-enoyl-sn-glycerol 3-phosphate => 1-hexadec-9-enoyl-sn-glycerol 3-phosphate + H+ + Hexadecenoate (n-C16:1)  (periplasm)

55. Lysophospholipase L1 (2-acylglycerophosphotidate, n-C16:1) (periplasm)
   1-hexadec-9-enoyl-sn-glycerol 3-phosphate + H2O => Glycerol 3-phosphate + H+ + Hexadecenoate (n-C16:1)  (periplasm)

56. Phospholipase A2 (phosphatidylethanolamine, n-C18:0) (periplasm)
   H2O + Phosphatidylethanolamine (dioctadecanoyl, n-C18:0) => 1-Acyl-sn-glycero-3-phosphoethanolamine (n-C18:0) + H+ + Octadecanoate (n-C18:0)  (periplasm)

57. Lysophospholipase L1 (2-acylglycerophosphoethanolamine, n-C18:0) (periplasm)
   1-Acyl-sn-glycero-3-phosphoethanolamine (n-C18:0) + H2O => Sn-Glycero-3-phosphoethanolamine + H+ + Octadecanoate (n-C18:0)  (periplasm)

Genes: BHNFPM_01290, BHNFPM_02001, BHNFPM_02730, BHNFPM_02200, BHNFPM_03294, BHNFPM_02436, BHNFPM_03223, BHNFPM_04357, BHNFPM_02722, BHNFPM_02325, BHNFPM_02838, BHNFPM_02207, BHNFPM_03016